De Novo Triacylglycerol Biosynthesis TG(20:0/24:0/20:2(11Z,14Z)) (SMP0033904, PW034806)

Organism: Homo sapiens
Category: Metabolite Pathway / Metabolic

Summary
A triglyceride (TG, triacylglycerol, TAG, or triacylglyceride) is an ester derived from glycerol and three fatty acids. Triglycerides are the main constituents of body fat in humans and other animals, as well as vegetable fat. They are also present in the blood to enable the bidirectional transference of adipose fat and blood glucose from the liver, and are a major component of human skin oils. (Wikipedia) De novo biosynthesis of triglycerides is also known as the phosphatidic acid pathway, and it is mainly associated with the liver and adipose tissue. All membrane-localized enzymes are coloured dark green in the image. First, dihydroxyacetone phosphate (or glycerone phosphate) from glycolysis is used by the cytosolic enzyme glycerol-3-phosphate dehydrogenase [NAD(+)] to synthesize sn-glycerol 3-phosphate. Second, the mitochondrial outer membrane enzyme glycerol-3-phosphate acyltransferase esterifies an acyl-group to the sn-1 position of sn-glycerol 3-phosphate to form 1-acyl-sn-glycerol 3-phosphate (lysophosphatidic acid or LPA). The next three steps are localized to the endoplasmic reticulum membrane. The enzyme 1-acyl-sn-glycerol-3-phosphate acyltransferase converts LPA into phosphatidic acid (1,2-diacyl-sn-glycerol 3-phosphate) by esterifying an acyl-group to the sn-2 position of the glycerol backbone. Next, magnesium-dependent phosphatidate phosphatase catalyzes the conversion of phosphatidic acid into diacylglycerol. Last, the enzyme diacylglycerol O-acyltransferase synthesizes triacylglycerol from diacylglycerol and a fatty acyl-CoA.

Reactions and transport
1. NADH + Dihydroxyacetone phosphate + Hydrogen Ion => NAD + Glycerol 3-phosphate; catalyst: Glycerol-3-phosphate dehydrogenase [NAD(+)], cytoplasmic (GPD1)
2. Eicosanoyl-CoA + Glycerol 3-phosphate => Coenzyme A + LPA(20:0/0:0); catalyst: Glycerol-3-phosphate acyltransferase 1, mitochondrial (GPAM)
3. Tetracosanoyl-CoA + LPA(20:0/0:0) => Coenzyme A + PA(20:0/24:0); catalyst: 1-acyl-sn-glycerol-3-phosphate acyltransferase alpha (AGPAT1)
4. Water + PA(20:0/24:0) => DG(20:0/24:0/0:0) + Phosphate; catalyst: Phosphatidate phosphatase LPIN1 (LPIN1)
5. DG(20:0/24:0/0:0) + Eicosadienoyl-CoA => TG(20:0/24:0/20:2(11Z,14Z)) + Coenzyme A; catalyst: Diacylglycerol O-acyltransferase 1 (DGAT1)

Linked pathways
Glycolysis via Dihydroxyacetone phosphate

Proteins
Glycerol-3-phosphate acyltransferase 1, mitochondrial (GPAM, Q9HCL2); Glycerol-3-phosphate dehydrogenase [NAD(+)], cytoplasmic (GPD1, P21695); 1-acyl-sn-glycerol-3-phosphate acyltransferase alpha (AGPAT1, Q99943); Diacylglycerol O-acyltransferase 1 (DGAT1, O75907); Phosphatidate phosphatase LPIN1 (LPIN1, Q14693)

Metabolites
Coenzyme A; DG(20:0/24:0/0:0); Dihydroxyacetone phosphate; Eicosadienoyl-CoA; Eicosanoyl-CoA; Glycerol 3-phosphate; Hydrogen Ion; LPA(20:0/0:0); NAD; NADH; PA(20:0/24:0); Phosphate; TG(20:0/24:0/20:2(11Z,14Z)); Tetracosanoyl-CoA; Water

References
PMID 18238778, PMID 21873652, PMID 16214399, PMID 8944226, PMID 24549054, PMID 7772607, PMID 14702039, PMID 17974005